AGORA2 Bradyrhizobium japonicum USDA 6: Biotin metabolism
Organism: Bradyrhizobium japonicum USDA 6
10 reactions and 15 genes.

1. 8-amino-7-oxononanoate synthase (AOXSr), EC 2.3.1.47
   L-alanine + H+ + Pimeloyl-CoA <=> 8-Amino-7-oxononanoate + CO2 + CoA  (cytosol)

2. adenosylmethionine-8-amino-7-oxononanoate transaminase (AMAOTr), EC 2.6.1.62
   8-Amino-7-oxononanoate + S-Adenosyl-L-methionine <=> S-Adenosyl-4-methylthio-2-oxobutanoate + 7,8-Diaminononanoate  (cytosol)
   Genes: 1037409.3.5702.peg or 1037409.3.6912.peg or 1037409.3.7820.peg or 1037409.3.8113.peg

3. dethiobiotin synthase (DBTS), EC 6.3.3.3
   ATP + CO2 + 7,8-Diaminononanoate => ADP + Dethiobiotin + 3 H+ + phosphate  (cytosol)
   Genes: 1037409.3.7821.peg

4. Biotin synthase (BTS4), EC 2.8.1.6
   S-Adenosyl-L-methionine + Dethiobiotin + Sulfur => Biotin + 5-Deoxyadenosine + H+ + L-methionine  (cytosol)
   Genes: 1037409.3.6645.peg or 1037409.3.7824.peg

5. 8-amino-7-oxononanoate synthase (pimeloyl-ACP) (AOXSr2), EC 2.3.1.47
   L-alanine + H+ + Pimeloyl-ACP <=> 8-Amino-7-oxononanoate + acyl carrier protein + CO2  (cytosol)
   Genes: 1037409.3.peg.7822

6. biotin-[acetyl-CoA-carboxylase] ligase, irreversible (BACCLi), EC 6.2.1.11, 6.3.4.9, 6.3.4.10, 6.3.4.11, 6.3.4.15
   Biotinyl-5-AMP + Diphosphate => ATP + Biotin + H+  (cytosol)
   Genes: g.23376.CDS.4657 or g.23376.CDS.4926

7. Biotin sulfoxide reductase (BSORx), EC 1.-.-.-
   d-biotin d-sulfoxide + H+ + NADH => Biotin + H2O + NAD+  (cytosol)
   Genes: g.23376.CDS.3680

8. Biotin sulfoxide reductase (BSORy), EC 1.-.-.-
   d-biotin d-sulfoxide + H+ + NADPH => Biotin + H2O + NADP+  (cytosol)
   Genes: g.23376.CDS.3680

9. biotin-carboxyl-carrier-protein:carbon-dioxide ligase (ADP-forming) (BTNCLi)
   Holocarboxylase (biotin covalent bound to Lys residue of apoC) + ATP + Bicarbonate => ADP + Carboxybiotin-carboxyl-carrier protein + H+ + phosphate  (cytosol)
   Genes: g.23376.CDS.5001 and g.23376.CDS.4657 and unknown gene and g.23376.CDS.5928

10. Biotinidase (Biotin) (BTND1), EC 3.5.1.12
   Biocytin + H2O => Biotin + L-lysine  (cytosol)
   Genes: g.23376.CDS.4607 or g.23376.CDS.5555